Generated from BioCyc Pathway/Genome Database (djinnome/ecol316435-wgscyc): NAD de novo biosynthesis II (from tryptophan)
Organism: an organism or community that the file does not name
4 reactions.
The model file names no subsystems; reactions are grouped by the subsystem or pathway that their identifiers have in BiGG, VMH, KEGG or MetaCyc, so a group may be only a fragment of its pathway.

reaction | equation | compartment | EC | gene rule | PMID
rxn02989 | aminocarboxymuconate semialdehyde: C7H6NO5 => quinolinate: C7H3NO4 + H2O: H2O + H+: H | CCO-CYTOSOL | - | - | -
Nicotinate-nucleotide:pyrophosphate phosphoribosyltransferase | 5-phospho-alpha-D-ribose 1-diphosphate: C5H8O14P3 + quinolinate: C7H3NO4 + 2 H+: H => beta-nicotinate D-ribonucleotide: C11H12NO9P + diphosphate: HO7P2 + CO2: CO2 | CCO-CYTOSOL | - | - | -
ATP:nicotinamide-nucleotide adenylyltransferase | beta-nicotinate D-ribonucleotide: C11H12NO9P + ATP: C10H12N5O13P3 + H+: H => nicotinate adenine dinucleotide: C21H24N6O15P2 + diphosphate: HO7P2 | CCO-CYTOSOL | - | - | -
Deamido-NAD+:L-glutamine amido-ligase (AMP-forming) | ATP: C10H12N5O13P3 + nicotinate adenine dinucleotide: C21H24N6O15P2 + L-glutamine: C5H10N2O3 + H2O: H2O => H+: H + L-glutamate: C5H8NO4 + AMP: C10H12N5O7P + diphosphate: HO7P2 + NAD+: C21H26N7O14P2 | CCO-CYTOSOL | - | - | -